# Glycolysis / Gluconeogenesis - Xylella fastidiosa subsp. sandyi Ann-1
KEGG pathway xfs00010
Organism: Xylella fastidiosa subsp. sandyi Ann-1 (Prokaryotes > Bacteria > other Gammaproteobacteria > Xylella)
Derived from the reference map by orthology, which does not show that the pathway is active here.
Class: Metabolism > Carbohydrate metabolism

[Glycolysis (Embden-Meyerhof pathway), glucose => pyruvate (module M00001, complete in this genome)]
1) alpha-D-Glucose => alpha-D-Glucose 6-phosphate. ATP + alpha-D-Glucose <=> ADP + alpha-D-Glucose 6-phosphate (R01786, EC 2.7.1.2). Catalysed by glucokinase: D934_02805, D934_04935.
2) alpha-D-Glucose 6-phosphate <=> D-Fructose 6-phosphate (R13199, EC 5.3.1.9). Catalysed by glucose-6-phosphate isomerase: D934_01950.
3) D-Fructose 6-phosphate => D-Fructose 1,6-bisphosphate. ATP + D-Fructose 6-phosphate <=> ADP + D-Fructose 1,6-bisphosphate (R00756, EC 2.7.1.11). Catalysed by ATP-dependent phosphofructokinase / diphosphate-dependent phosphofructokinase: D934_02130.
4) D-Fructose 1,6-bisphosphate <=> Glycerone phosphate + D-Glyceraldehyde 3-phosphate (R01068, EC 4.1.2.13). Catalysed by fructose-bisphosphate aldolase, class I: D934_13070.
5) Glycerone phosphate <=> D-Glyceraldehyde 3-phosphate. D-Glyceraldehyde 3-phosphate <=> Glycerone phosphate (R01015, EC 5.3.1.1). Catalysed by triosephosphate isomerase (TIM): D934_02285.
6) D-Glyceraldehyde 3-phosphate <=> 3-Phospho-D-glyceroyl phosphate. D-Glyceraldehyde 3-phosphate + Orthophosphate + NAD+ <=> 3-Phospho-D-glyceroyl phosphate + NADH + H+ (R01061, EC 1.2.1.12). Catalysed by glyceraldehyde 3-phosphate dehydrogenase (phosphorylating): D934_08240.
7) 3-Phospho-D-glyceroyl phosphate <=> 3-Phospho-D-glycerate. ATP + 3-Phospho-D-glycerate <=> ADP + 3-Phospho-D-glyceroyl phosphate (R01512, EC 2.7.2.3). Catalysed by phosphoglycerate kinase: D934_13080.
8) 3-Phospho-D-glycerate <=> 2-Phospho-D-glycerate. 2-Phospho-D-glycerate <=> 3-Phospho-D-glycerate (R01518, EC 5.4.2.11). Catalysed by 2,3-bisphosphoglycerate-dependent phosphoglycerate mutase: gpmA (D934_09425).
9) 2-Phospho-D-glycerate <=> Phosphoenolpyruvate. 2-Phospho-D-glycerate <=> Phosphoenolpyruvate + H2O (R00658, EC 4.2.1.11). Catalysed by enolase 1/2/3: eno (D934_03935).
10) Phosphoenolpyruvate => Pyruvate. ATP + Pyruvate <=> ADP + Phosphoenolpyruvate (R00200, EC 2.7.1.40). Catalysed by pyruvate kinase: D934_13075.

[Pyruvate oxidation, pyruvate => acetyl-CoA (module M00307, complete in this genome)]
1) Pyruvate + Thiamin diphosphate => 2-(alpha-Hydroxyethyl)thiamine diphosphate. Pyruvate + Thiamin diphosphate <=> 2-(alpha-Hydroxyethyl)thiamine diphosphate + CO2 (R00014, EC 1.2.4.1). Catalysed by pyruvate dehydrogenase E1 component: aceE (D934_11615).
2) 2-(alpha-Hydroxyethyl)thiamine diphosphate + Enzyme N6-(lipoyl)lysine <=> [Dihydrolipoyllysine-residue acetyltransferase] S-acetyldihydrolipoyllysine + Thiamin diphosphate (R03270, EC 1.2.4.1). Catalysed by pyruvate dehydrogenase E1 component: aceE.
3) [Dihydrolipoyllysine-residue acetyltransferase] S-acetyldihydrolipoyllysine <=> Acetyl-CoA + Enzyme N6-(dihydrolipoyl)lysine. Acetyl-CoA + Enzyme N6-(dihydrolipoyl)lysine <=> CoA + [Dihydrolipoyllysine-residue acetyltransferase] S-acetyldihydrolipoyllysine (R02569, EC 2.3.1.12). Catalysed by pyruvate dehydrogenase E2 component (dihydrolipoyllysine-residue acetyltransferase): D934_12880.
- Alternative to steps 1-3: Pyruvate => Acetyl-CoA. Pyruvate + CoA + NAD+ <=> Acetyl-CoA + CO2 + NADH + H+ (R00209, EC 1.2.1.104). Catalysed by pyruvate dehydrogenase E1 component: aceE; dihydrolipoyl dehydrogenase: D934_10330, D934_12885; pyruvate dehydrogenase E2 component (dihydrolipoyllysine-residue acetyltransferase): D934_12880.
4) Enzyme N6-(dihydrolipoyl)lysine <=> Enzyme N6-(lipoyl)lysine. Enzyme N6-(dihydrolipoyl)lysine + NAD+ <=> Enzyme N6-(lipoyl)lysine + NADH + H+ (R07618, EC 1.8.1.4). Catalysed by dihydrolipoyl dehydrogenase: D934_10330, D934_12885.

[Further reactions]
- beta-D-Glucose => beta-D-Glucose 6-phosphate. ATP + beta-D-Glucose <=> ADP + beta-D-Glucose 6-phosphate (R01600, EC 2.7.1.2). Catalysed by glucokinase: D934_02805, D934_04935.
- alpha-D-Glucose 6-phosphate <=> beta-D-Glucose 6-phosphate (R02739, EC 5.1.3.15, 5.3.1.9). Catalysed by glucose-6-phosphate 1-epimerase: D934_06090; glucose-6-phosphate isomerase: D934_01950.
- alpha-D-Glucose 6-phosphate <=> beta-D-Fructose 6-phosphate (R02740, EC 5.3.1.9). Catalysed by glucose-6-phosphate isomerase: D934_01950.
- D-Fructose 6-phosphate <=> D-Fructose 1,6-bisphosphate. Diphosphate + D-Fructose 6-phosphate <=> Orthophosphate + D-Fructose 1,6-bisphosphate (R00764, EC 2.7.1.90). Catalysed by ATP-dependent phosphofructokinase / diphosphate-dependent phosphofructokinase: D934_02130.
- Pyruvate <=> Phosphoenolpyruvate. ATP + Pyruvate + H2O <=> AMP + Phosphoenolpyruvate + Orthophosphate (R00199, EC 2.7.9.2). Catalysed by pyruvate, water dikinase: D934_03825.
- Acetate => Acetyl-CoA. ATP + Acetate + CoA <=> AMP + Diphosphate + Acetyl-CoA (R00235, EC 6.2.1.1). Catalysed by acetyl-CoA synthetase: D934_06025.
- Ethanol <=> Acetaldehyde. Ethanol + NADP+ <=> Acetaldehyde + NADPH + H+ (R00746, EC 1.1.1.2). Catalysed by alcohol dehydrogenase (NADP+): D934_03250, D934_11130.
- D-Glucose 1-phosphate <=> alpha-D-Glucose 6-phosphate (R00959, EC 5.4.2.2). Catalysed by phosphomannomutase / phosphoglucomutase: D934_01580, D934_02080.

[Modules complete in this genome]
- Glycolysis, core module involving three-carbon compounds (M00002)
- Glycolysis (Embden-Meyerhof pathway), glucose => pyruvate (M00001)
- Pyruvate oxidation, pyruvate => acetyl-CoA (M00307)
